A KEGG organism pathway
Organism: Pseudarthrobacter quantipunctorum (Prokaryotes > Bacteria > Actinomycetota > Pseudarthrobacter)
Derived from the reference map by orthology, which does not show that the pathway is active here.
Only part of this genome's gene assignments is listed here.

Reaction sequence 1 (genes listed for only part of it)
1) Benzoate <=> (1R,6S)-1,6-Dihydroxycyclohexa-2,4-diene-1-carboxylate. Benzoate + NADH + H+ + Oxygen <=> (1R,6S)-1,6-Dihydroxycyclohexa-2,4-diene-1-carboxylate + NAD+ (R05621, EC 1.14.12.10). Catalysed by benzoate/toluate 1,2-dioxygenase subunit alpha: benA (WHH00_10130); benzoate/toluate 1,2-dioxygenase subunit beta: benB (WHH00_10125); benzoate/toluate 1,2-dioxygenase reductase component: benC (WHH00_10120).
2) (1R,6S)-1,6-Dihydroxycyclohexa-2,4-diene-1-carboxylate <=> Catechol. Reaction R00813.
3) New starting compound: Toluate <=> cis-1,2-Dihydroxy-4-methylcyclohexa-3,5-diene-1-carboxylate. Toluate + Oxygen + NADH + H+ <=> cis-1,2-Dihydroxy-4-methylcyclohexa-3,5-diene-1-carboxylate + NAD+ (R05290, EC 1.14.12.-). Catalysed by benzoate/toluate 1,2-dioxygenase subunit alpha: benA; benzoate/toluate 1,2-dioxygenase subunit beta: benB; benzoate/toluate 1,2-dioxygenase reductase component: benC.
4) cis-1,2-Dihydroxy-4-methylcyclohexa-3,5-diene-1-carboxylate <=> 4-Methylcatechol. Reaction R05292.
5) New starting compound: o-Toluate <=> 1,2-Dihydroxy-6-methylcyclohexa-3,5-dienecarboxylate. o-Toluate + Oxygen + NADH + H+ <=> 1,2-Dihydroxy-6-methylcyclohexa-3,5-dienecarboxylate + NAD+ (R05428, EC 1.14.12.-). Catalysed by benzoate/toluate 1,2-dioxygenase subunit alpha: benA; benzoate/toluate 1,2-dioxygenase subunit beta: benB; benzoate/toluate 1,2-dioxygenase reductase component: benC.
6) 1,2-Dihydroxy-6-methylcyclohexa-3,5-dienecarboxylate <=> 2,3-Dihydroxytoluene. Reaction R05314.
7) New starting compound: m-Methylbenzoate <=> 1,6-Dihydroxy-5-methylcyclohexa-2,4-dienecarboxylate. m-Methylbenzoate + NADH + Oxygen + H+ <=> 1,6-Dihydroxy-5-methylcyclohexa-2,4-dienecarboxylate + NAD+ (R05665, EC 1.14.12.-). Catalysed by benzoate/toluate 1,2-dioxygenase subunit alpha: benA; benzoate/toluate 1,2-dioxygenase subunit beta: benB; benzoate/toluate 1,2-dioxygenase reductase component: benC.
8) 1,6-Dihydroxy-5-methylcyclohexa-2,4-dienecarboxylate <=> 2,3-Dihydroxytoluene. Reaction R05309.

Reaction sequence 2 (genes listed for only part of it)
1) D-Fructose 6-phosphate + D-Glyceraldehyde 3-phosphate <=> D-Erythrose 4-phosphate + D-Xylulose 5-phosphate. Reaction R01067.
2) D-Erythrose 4-phosphate + D-Fructose 6-phosphate <=> Sedoheptulose 7-phosphate + D-Glyceraldehyde 3-phosphate. Sedoheptulose 7-phosphate + D-Glyceraldehyde 3-phosphate <=> D-Erythrose 4-phosphate + D-Fructose 6-phosphate (R08575, EC 2.2.1.2). Catalysed by transaldolase: tal (WHH00_09595).
3) Sedoheptulose 7-phosphate + D-Glyceraldehyde 3-phosphate <=> D-Ribose 5-phosphate + D-Xylulose 5-phosphate. Reaction R01641.
4) D-Xylulose 5-phosphate <=> D-Ribulose 5-phosphate. D-Ribulose 5-phosphate <=> D-Xylulose 5-phosphate (R01529, EC 5.1.3.1). Catalysed by ribulose-phosphate 3-epimerase: rpe (WHH00_10585).
5) D-Ribulose 5-phosphate <=> D-Ribose 5-phosphate. D-Ribose 5-phosphate <=> D-Ribulose 5-phosphate (R01056, EC 5.3.1.6). Catalysed by ribose 5-phosphate isomerase B: WHH00_17970.

Reaction sequence 3
1) Nitrate <=> Nitrite. Nitrite + Acceptor + H2O <=> Nitrate + Reduced acceptor (R00798, EC 1.7.99.-). Catalysed by nitrate reductase / nitrite oxidoreductase, beta subunit: narH (WHH00_01400); assimilatory nitrate reductase catalytic subunit: WHH00_12475; nitrate reductase gamma subunit: narI (WHH00_01410).
2) Nitrite <=> Ammonia. Ammonia + 3 NAD+ + 2 H2O <=> Nitrite + 3 NADH + 3 H+ (R00787, EC 1.7.1.15, 1.7.1.4). Catalysed by nitrite reductase (NADH) large subunit: nirB (WHH00_12565); nitrite reductase (NADH) small subunit: nirD (WHH00_12560); nitrite reductase [NAD(P)H] small subunit: WHH00_03195; nitrite reductase [NAD(P)H] large subunit: nirB (WHH00_03190). Alternatively: Ammonia + 3 NADP+ + 2 H2O <=> Nitrite + 3 NADPH + 3 H+ (R00789, EC 1.7.1.4). Catalysed by nitrite reductase [NAD(P)H] small subunit: WHH00_03195; nitrite reductase [NAD(P)H] large subunit: nirB.

Reaction sequence 4 (genes listed for only part of it)
1) CO2 + D-Ribulose 1,5-bisphosphate <=> 3-Phospho-D-glycerate. Reaction R00024.
2) 3-Phospho-D-glycerate <=> 3-Phospho-D-glyceroyl phosphate. Reaction R01512.
3) 3-Phospho-D-glyceroyl phosphate <=> D-Glyceraldehyde 3-phosphate. D-Glyceraldehyde 3-phosphate + Orthophosphate + NAD+ <=> 3-Phospho-D-glyceroyl phosphate + NADH + H+ (R01061, EC 1.2.1.12). Catalysed by glyceraldehyde 3-phosphate dehydrogenase (phosphorylating): WHH00_07525.
4) D-Glyceraldehyde 3-phosphate <=> Glycerone phosphate (R01015, EC 5.3.1.1). Catalysed by triosephosphate isomerase (TIM): tpiA (WHH00_09630).
5) D-Glyceraldehyde 3-phosphate + Glycerone phosphate <=> D-Fructose 1,6-bisphosphate. D-Fructose 1,6-bisphosphate <=> Glycerone phosphate + D-Glyceraldehyde 3-phosphate (R01068, EC 4.1.2.13). Catalysed by fructose-bisphosphate aldolase, class II: fbaA (WHH00_15925).
6) D-Fructose 1,6-bisphosphate <=> D-Fructose 6-phosphate. D-Fructose 1,6-bisphosphate + H2O <=> D-Fructose 6-phosphate + Orthophosphate (R00762, EC 3.1.3.11). Catalysed by fructose-1,6-bisphosphatase II: glpX (WHH00_12875).
7) D-Fructose 6-phosphate + D-Glyceraldehyde 3-phosphate <=> D-Erythrose 4-phosphate + D-Xylulose 5-phosphate. Reaction R01067.
8) D-Erythrose 4-phosphate + Glycerone phosphate <=> Sedoheptulose 1,7-bisphosphate. Sedoheptulose 1,7-bisphosphate <=> Glycerone phosphate + D-Erythrose 4-phosphate (R01829, EC 4.1.2.13). Catalysed by fructose-bisphosphate aldolase, class II: fbaA.
9) From the product of step 7: D-Erythrose 4-phosphate + D-Fructose 6-phosphate <=> Sedoheptulose 7-phosphate + D-Glyceraldehyde 3-phosphate. Reaction R08575 (tal), as in step 2 of reaction sequence 2.
10) From the product of step 8: Sedoheptulose 1,7-bisphosphate <=> Sedoheptulose 7-phosphate. Reaction R01845.
11) Sedoheptulose 7-phosphate + D-Glyceraldehyde 3-phosphate <=> D-Ribose 5-phosphate + D-Xylulose 5-phosphate. Reaction R01641.
12) D-Ribose 5-phosphate <=> D-Ribulose 5-phosphate. Reaction R01056 (WHH00_17970), as in step 5 of reaction sequence 2.
13) From the product of step 11: D-Xylulose 5-phosphate <=> D-Ribulose 5-phosphate. Reaction R01529 (rpe), as in step 4 of reaction sequence 2.
14) D-Ribulose 5-phosphate <=> D-Ribulose 1,5-bisphosphate. Reaction R01523.

Reaction sequence 5 (genes listed for only part of it)
1) beta-D-Glucose 6-phosphate <=> D-Glucono-1,5-lactone 6-phosphate. Reaction R02736 or R10907.
2) D-Glucono-1,5-lactone 6-phosphate <=> 6-Phospho-D-gluconate. D-Glucono-1,5-lactone 6-phosphate + H2O <=> 6-Phospho-D-gluconate (R02035, EC 3.1.1.31). Catalysed by 6-phosphogluconolactonase: pgl (WHH00_09615).
3) 6-Phospho-D-gluconate <=> D-Ribulose 5-phosphate. 6-Phospho-D-gluconate + NADP+ <=> D-Ribulose 5-phosphate + CO2 + NADPH + H+ (R01528, EC 1.1.1.44). Catalysed by 6-phosphogluconate dehydrogenase: gndA (WHH00_07475), gnd (WHH00_18505). Alternatively: 6-Phospho-D-gluconate + NAD+ <=> D-Ribulose 5-phosphate + CO2 + NADH + H+ (R10221, EC 1.1.1.343). Catalysed by 6-phosphogluconate dehydrogenase: gndA, gnd.
4) D-Ribulose 5-phosphate <=> D-Xylulose 5-phosphate. Reaction R01529 (rpe), as in step 4 of reaction sequence 2.
5) From the product of step 3: D-Ribulose 5-phosphate <=> D-Ribose 5-phosphate. Reaction R01056 (WHH00_17970), as in step 5 of reaction sequence 2.
6) D-Ribose 5-phosphate + D-Xylulose 5-phosphate <=> Sedoheptulose 7-phosphate + D-Glyceraldehyde 3-phosphate. Reaction R01641.
7) Sedoheptulose 7-phosphate + D-Glyceraldehyde 3-phosphate <=> D-Erythrose 4-phosphate + D-Fructose 6-phosphate. Reaction R08575 (tal), as in step 2 of reaction sequence 2.
8) D-Erythrose 4-phosphate + D-Xylulose 5-phosphate <=> D-Fructose 6-phosphate + D-Glyceraldehyde 3-phosphate. Reaction R01067.
9) D-Fructose 6-phosphate <=> alpha-D-Glucose 6-phosphate. Reaction R13199.
10) alpha-D-Glucose 6-phosphate <=> beta-D-Glucose 6-phosphate. Reaction R02739.

Reaction sequence 6 (genes listed for only part of it)
1) Phenylacetic acid <=> Phenylacetyl-CoA. ATP + Phenylacetic acid + CoA <=> AMP + Diphosphate + Phenylacetyl-CoA (R02539, EC 6.2.1.30). Catalysed by phenylacetate-CoA ligase: paaK (WHH00_03300).
2) Phenylacetyl-CoA <=> 2-(1,2-Epoxy-1,2-dihydrophenyl)acetyl-CoA. Phenylacetyl-CoA + Oxygen + NADPH + H+ <=> 2-(1,2-Epoxy-1,2-dihydrophenyl)acetyl-CoA + H2O + NADP+ (R09838, EC 1.14.13.149). Catalysed by ring-1,2-phenylacetyl-CoA epoxidase subunit PaaA: paaA (WHH00_03670); ring-1,2-phenylacetyl-CoA epoxidase subunit PaaB: paaB (WHH00_03675); ring-1,2-phenylacetyl-CoA epoxidase subunit PaaC: paaC (WHH00_03680); ring-1,2-phenylacetyl-CoA epoxidase subunit PaaD: paaD (WHH00_03685); ring-1,2-phenylacetyl-CoA epoxidase subunit PaaE: paaE (WHH00_03690).
3) 2-(1,2-Epoxy-1,2-dihydrophenyl)acetyl-CoA <=> 2-Oxepin-2(3H)-ylideneacetyl-CoA. Reaction R09837.
4) 2-Oxepin-2(3H)-ylideneacetyl-CoA <=> 3-Oxo-5,6-dehydrosuberyl-CoA semialdehyde. 2-Oxepin-2(3H)-ylideneacetyl-CoA + H2O <=> 3-Oxo-5,6-dehydrosuberyl-CoA semialdehyde (R09836, EC 3.3.2.12). Catalysed by oxepin-CoA hydrolase / 3-oxo-5,6-dehydrosuberyl-CoA semialdehyde dehydrogenase: paaZ (WHH00_03275).
5) 3-Oxo-5,6-dehydrosuberyl-CoA semialdehyde <=> 3-Oxo-5,6-dehydrosuberyl-CoA. 3-Oxo-5,6-dehydrosuberyl-CoA semialdehyde + NADP+ + H2O <=> 3-Oxo-5,6-dehydrosuberyl-CoA + NADPH + H+ (R09820, EC 1.2.1.91). Catalysed by oxepin-CoA hydrolase / 3-oxo-5,6-dehydrosuberyl-CoA semialdehyde dehydrogenase: paaZ.
6) 3-Oxo-5,6-dehydrosuberyl-CoA <=> 5-Carboxy-2-pentenoyl-CoA. Reaction R09839.
7) 5-Carboxy-2-pentenoyl-CoA <=> (3S)-3-Hydroxyadipyl-CoA. 5-Carboxy-2-pentenoyl-CoA + H2O <=> (3S)-3-Hydroxyadipyl-CoA (R06942, EC 4.2.1.17). Catalysed by enoyl-CoA hydratase: WHH00_16050.
8) (3S)-3-Hydroxyadipyl-CoA <=> 3-Oxoadipyl-CoA. Reaction R06941.
9) 3-Oxoadipyl-CoA <=> Succinyl-CoA. Reaction R00829.

Reaction sequence 7 (genes listed for only part of it)
1) Catechol <=> cis,cis-Muconate. Catechol + Oxygen <=> cis,cis-Muconate (R00817, EC 1.13.11.1). Catalysed by catechol 1,2-dioxygenase: catA (WHH00_10135).
2) cis,cis-Muconate <=> (S)-5-Oxo-2,5-dihydrofuran-2-acetate. Reaction R06989.
3) (S)-5-Oxo-2,5-dihydrofuran-2-acetate <=> 2-Oxo-2,3-dihydrofuran-5-acetate (R06990, EC 5.3.3.4). Catalysed by muconolactone D-isomerase: catC (WHH00_10105).
4) 2-Oxo-2,3-dihydrofuran-5-acetate <=> 3-Oxoadipate. Reaction R02991.

Further reactions
3-Hydroxypropionyl-CoA <=> Propenoyl-CoA. 3-Hydroxypropionyl-CoA <=> Propenoyl-CoA + H2O (R03045, EC 4.2.1.17). Catalysed by enoyl-CoA hydratase: WHH00_16050.
Succinate <=> Fumarate. Quinone + Succinate <=> Hydroquinone + Fumarate (R02164, EC 1.3.5.1). Catalysed by succinate dehydrogenase flavoprotein subunit: sdhA (WHH00_13145); succinate dehydrogenase cytochrome b subunit: sdhC (WHH00_13135).
Crotonoyl-CoA <=> (S)-3-Hydroxybutanoyl-CoA. (S)-3-Hydroxybutanoyl-CoA <=> Crotonoyl-CoA + H2O (R03026, EC 4.2.1.17). Catalysed by enoyl-CoA hydratase: WHH00_16050.
Acetoacetyl-CoA <=> Acetyl-CoA. 2 Acetyl-CoA <=> CoA + Acetoacetyl-CoA (R00238, EC 2.3.1.9). Catalysed by acetyl-CoA C-acetyltransferase: WHH00_04940, WHH00_09325.
Phosphoenolpyruvate <=> Oxaloacetate. Orthophosphate + Oxaloacetate <=> H2O + Phosphoenolpyruvate + CO2 (R00345, EC 4.1.1.31). Catalysed by phosphoenolpyruvate carboxylase: ppc (WHH00_15520).
Pyruvate <=> Oxaloacetate. ATP + Pyruvate + HCO3- <=> ADP + Orthophosphate + Oxaloacetate (R00344, EC 6.4.1.1). Catalysed by pyruvate carboxylase: WHH00_11210.
Succinate <=> Succinyl-CoA. ATP + Succinate + CoA <=> ADP + Orthophosphate + Succinyl-CoA (R00405, EC 6.2.1.5). Catalysed by succinyl-CoA synthetase alpha subunit: sucD (WHH00_14655); succinyl-CoA synthetase beta subunit: sucC (WHH00_14660).
Isocitrate <=> cis-Aconitate. Isocitrate <=> cis-Aconitate + H2O (R01900, EC 4.2.1.3). Catalysed by aconitate hydratase A / 2-methylisocitrate dehydratase: WHH00_10770.
cis-Aconitate <=> Citrate. Citrate <=> cis-Aconitate + H2O (R01325, EC 4.2.1.3). Catalysed by aconitate hydratase A / 2-methylisocitrate dehydratase: WHH00_10770.
Oxaloacetate + Acetyl-CoA <=> Citrate. Citrate + CoA <=> Acetyl-CoA + H2O + Oxaloacetate (R00351, EC 2.3.3.1). Catalysed by citrate synthase: WHH00_05755.
2-Oxoglutarate <=> L-Glutamate. L-Glutamate + NADP+ + H2O <=> 2-Oxoglutarate + Ammonia + NADPH + H+ (R00248, EC 1.4.1.13, 1.4.1.4). Catalysed by glutamate dehydrogenase (NADP+): gdhA (WHH00_00610); glutamate synthase (NADPH) large chain: gltB (WHH00_10495).
5-Aminopentanoate <=> 5-Oxopentanoate. 5-Aminopentanoate + 2-Oxoglutarate <=> 5-Oxopentanoate + L-Glutamate (R02274, EC 2.6.1.48). Catalysed by 4-aminobutyrate aminotransferase / (S)-3-amino-2-methylpropionate transaminase / 5-aminovalerate transaminase: gabT (WHH00_04280).
Glutaryl-CoA <=> Crotonoyl-CoA. Glutaryl-CoA + Electron-transferring flavoprotein <=> Crotonoyl-CoA + Reduced electron-transferring flavoprotein + CO2 (R02488, EC 1.3.8.6). Catalysed by glutaryl-CoA dehydrogenase: WHH00_04505, WHH00_12070, WHH00_15540.
Glycine <=> L-Serine. 5,10-Methylenetetrahydrofolate + Glycine + H2O <=> Tetrahydrofolate + L-Serine (R00945, EC 2.1.2.1). Catalysed by glycine hydroxymethyltransferase: glyA (WHH00_01930), glyA (WHH00_13220), glyA (WHH00_17765).
2-Phospho-D-glycerate <=> Phosphoenolpyruvate. 2-Phospho-D-glycerate <=> Phosphoenolpyruvate + H2O (R00658, EC 4.2.1.11). Catalysed by enolase 1/2/3: eno (WHH00_13055).
Acetyl phosphate <=> Acetyl-CoA. Acetyl-CoA + Orthophosphate <=> CoA + Acetyl phosphate (R00230, EC 2.3.1.8). Catalysed by phosphate acetyltransferase: pta (WHH00_03310).
Acetate <=> Acetyl-CoA. ATP + Acetate + CoA <=> AMP + Diphosphate + Acetyl-CoA (R00235, EC 6.2.1.1). Catalysed by acetyl-CoA synthetase: acs (WHH00_02645).
4-Phospho-L-aspartate <=> L-Aspartate 4-semialdehyde. L-Aspartate 4-semialdehyde + Orthophosphate + NADP+ <=> 4-Phospho-L-aspartate + NADPH + H+ (R02291, EC 1.2.1.11). Catalysed by aspartate-semialdehyde dehydrogenase: asd (WHH00_04750).
2-Hydroxy-5-carboxymethylmuconate semialdehyde <=> 5-Carboxymethyl-2-hydroxymuconate. 2-Hydroxy-5-carboxymethylmuconate semialdehyde + NAD+ + H2O <=> 5-Carboxymethyl-2-hydroxymuconate + NADH + H+ (R04418, EC 1.2.1.60). Catalysed by 5-carboxymethyl-2-hydroxymuconic-semialdehyde dehydrogenase: hpaE (WHH00_00575).
D-Galacturonate <=> D-Tagaturonate (R01983, EC 5.3.1.12). Catalysed by glucuronate isomerase: uxaC (WHH00_10270).
3-Oxopropanoate <=> Acetyl-CoA. 3-Oxopropanoate + CoA + NAD+ <=> Acetyl-CoA + CO2 + NADH + H+ (R00705, EC 1.2.1.18, 1.2.1.27). Catalysed by malonate-semialdehyde dehydrogenase (acetylating) / methylmalonate-semialdehyde dehydrogenase: WHH00_14620.
3-Oxopropanoate <=> Acetyl-CoA. 3-Oxopropanoate + CoA + NADP+ <=> Acetyl-CoA + CO2 + NADPH + H+ (R00706, EC 1.2.1.18). Catalysed by malonate-semialdehyde dehydrogenase (acetylating) / methylmalonate-semialdehyde dehydrogenase: WHH00_14620.
D-Fructose 6-phosphate <=> D-Fructose 1,6-bisphosphate. ATP + D-Fructose 6-phosphate <=> ADP + D-Fructose 1,6-bisphosphate (R00756, EC 2.7.1.11). Catalysed by ATP-dependent phosphofructokinase / diphosphate-dependent phosphofructokinase: WHH00_08165.
Sulfate <=> Adenylyl sulfate. ATP + Sulfate <=> Diphosphate + Adenylyl sulfate (R00529, EC 2.7.7.4). Catalysed by sulfate adenylyltransferase subunit 2: cysD (WHH00_04175).
Nitrate <=> Nitrite. Nitrate + Hydroquinone <=> Nitrite + Quinone + H2O (R09497, EC 1.7.5.1). Catalysed by nitrate reductase / nitrite oxidoreductase, beta subunit: narH; nitrate reductase gamma subunit: narI.
(Z)-But-2-ene-1,2,3-tricarboxylate <=> (2S,3R)-3-Hydroxybutane-1,2,3-tricarboxylate. (2S,3R)-3-Hydroxybutane-1,2,3-tricarboxylate <=> (Z)-But-2-ene-1,2,3-tricarboxylate + H2O (R04425, EC 4.2.1.99). Catalysed by aconitate hydratase A / 2-methylisocitrate dehydratase: WHH00_10770.
(S)-Malate <=> Glyoxylate. (S)-Malate + CoA <=> Acetyl-CoA + H2O + Glyoxylate (R00472, EC 2.3.3.9). Catalysed by malate synthase: aceB (WHH00_02410), aceB (WHH00_15655).
Pyruvate <=> Phosphoenolpyruvate. ATP + Pyruvate <=> ADP + Phosphoenolpyruvate (R00200, EC 2.7.1.40). Catalysed by pyruvate kinase: pyk (WHH00_10485).
Pyruvate <=> Acetyl-CoA. Pyruvate + CoA + NAD+ <=> Acetyl-CoA + CO2 + NADH + H+ (R00209, EC 1.2.1.104). Catalysed by pyruvate dehydrogenase E1 component: aceE (WHH00_02490), aceE (WHH00_07440); dihydrolipoyl dehydrogenase: lpdA (WHH00_10915); pyruvate dehydrogenase E2 component (dihydrolipoyllysine-residue acetyltransferase): sucB (WHH00_10920).
4-Methylcatechol <=> 3-Methyl-cis,cis-hexadienedioate. 4-Methylcatechol + Oxygen <=> 3-Methyl-cis,cis-hexadienedioate (R05299, EC 1.13.11.1). Catalysed by catechol 1,2-dioxygenase: catA.
L-Glutamate <=> L-Glutamine. 2 L-Glutamate + NADP+ <=> L-Glutamine + 2-Oxoglutarate + NADPH + H+ (R00114, EC 1.4.1.13). Catalysed by glutamate synthase (NADPH) large chain: gltB.
2-Oxoglutarate <=> Succinyl-CoA. 2-Oxoglutarate + CoA + NAD+ <=> Succinyl-CoA + CO2 + NADH + H+ (R08549, EC 1.2.1.105). Catalysed by dihydrolipoyl dehydrogenase: lpdA; multifunctional 2-oxoglutarate metabolism enzyme: WHH00_06550.
4-Aminobutanoate <=> Succinate semialdehyde. 4-Aminobutanoate + 2-Oxoglutarate <=> Succinate semialdehyde + L-Glutamate (R01648, EC 2.6.1.19). Catalysed by 4-aminobutyrate aminotransferase / (S)-3-amino-2-methylpropionate transaminase / 5-aminovalerate transaminase: gabT.
L-Glutamate <=> L-Glutamyl-tRNA(Glu). tRNA(Glu) + L-Glutamate + ATP <=> L-Glutamyl-tRNA(Glu) + Diphosphate + AMP (R05578, EC 6.1.1.17). Catalysed by glutamyl-tRNA synthetase: gltX (WHH00_07140), gluQRS (WHH00_19345).
(S)-4-Amino-5-oxopentanoate <=> 5-Aminolevulinate. 5-Aminolevulinate <=> (S)-4-Amino-5-oxopentanoate (R02272, EC 5.4.3.8). Catalysed by glutamate-1-semialdehyde 2,1-aminomutase: hemL (WHH00_05990).
5-Aminolevulinate <=> Porphobilinogen. 2 5-Aminolevulinate <=> Porphobilinogen + 2 H2O (R00036, EC 4.2.1.24). Catalysed by porphobilinogen synthase: hemB (WHH00_05980).
Porphobilinogen <=> Hydroxymethylbilane. 4 Porphobilinogen + H2O <=> Hydroxymethylbilane + 4 Ammonia (R00084, EC 2.5.1.61). Catalysed by hydroxymethylbilane synthase: hemC (WHH00_05970).
Uroporphyrinogen III <=> Precorrin 2. 2 S-Adenosyl-L-methionine + Uroporphyrinogen III <=> 2 S-Adenosyl-L-homocysteine + Precorrin 2 (R03194, EC 2.1.1.107). Catalysed by uroporphyrin-III C-methyltransferase / precorrin-2 dehydrogenase / sirohydrochlorin ferrochelatase: cobA (WHH00_04220); uroporphyrin-III C-methyltransferase: cobA (WHH00_12570).
Precorrin 2 <=> Sirohydrochlorin. Precorrin 2 + NAD+ <=> Sirohydrochlorin + NADH + H+ (R03947, EC 1.3.1.76). Catalysed by uroporphyrin-III C-methyltransferase / precorrin-2 dehydrogenase / sirohydrochlorin ferrochelatase: cobA.
Isocitrate <=> Glyoxylate. Isocitrate <=> Succinate + Glyoxylate (R00479, EC 4.1.3.1). Catalysed by isocitrate/methylisocitrate lyase: aceA (WHH00_15650).
3-Phospho-D-glycerate <=> 3-Phosphonooxypyruvate. 3-Phospho-D-glycerate + NAD+ <=> 3-Phosphonooxypyruvate + NADH + H+ (R01513, EC 1.1.1.95). Catalysed by D-3-phosphoglycerate dehydrogenase / 2-oxoglutarate reductase: serA (WHH00_07085).
D-Fructose 6-phosphate <=> D-Fructose 1,6-bisphosphate. Diphosphate + D-Fructose 6-phosphate <=> Orthophosphate + D-Fructose 1,6-bisphosphate (R00764, EC 2.7.1.90). Catalysed by ATP-dependent phosphofructokinase / diphosphate-dependent phosphofructokinase: WHH00_08165.
L-Serine <=> O-Acetyl-L-serine. L-Serine + Acetyl-CoA <=> O-Acetyl-L-serine + CoA (R00586, EC 2.3.1.30). Catalysed by serine O-acetyltransferase: epsC (WHH00_07480).
L-Serine <=> 5,10-Methylenetetrahydromethanopterin. L-Serine + 5,6,7,8-Tetrahydromethanopterin <=> 5,10-Methylenetetrahydromethanopterin + Glycine + H2O (R09099, EC 2.1.2.1). Catalysed by glycine hydroxymethyltransferase: glyA.
Toluate <=> cis-1,2-Dihydroxy-4-methylcyclohexa-3,5-diene-1-carboxylate. Toluate + Oxygen + NADPH + H+ <=> cis-1,2-Dihydroxy-4-methylcyclohexa-3,5-diene-1-carboxylate + NADP+ (R05291, EC 1.14.12.-). Catalysed by benzoate/toluate 1,2-dioxygenase subunit alpha: benA; benzoate/toluate 1,2-dioxygenase subunit beta: benB; benzoate/toluate 1,2-dioxygenase reductase component: benC.
3,4-Dihydroxybenzoate <=> 3-Carboxy-cis,cis-muconate. 3,4-Dihydroxybenzoate + Oxygen <=> 3-Carboxy-cis,cis-muconate (R01631, EC 1.13.11.3). Catalysed by protocatechuate 3,4-dioxygenase, alpha subunit: pcaG (WHH00_18975); protocatechuate 3,4-dioxygenase, beta subunit: pcaH (WHH00_18970).
Benzoate <=> (1R,6S)-1,6-Dihydroxycyclohexa-2,4-diene-1-carboxylate. Benzoate + NADPH + H+ + Oxygen <=> (1R,6S)-1,6-Dihydroxycyclohexa-2,4-diene-1-carboxylate + NADP+ (R05622, EC 1.14.12.10). Catalysed by benzoate/toluate 1,2-dioxygenase subunit alpha: benA; benzoate/toluate 1,2-dioxygenase subunit beta: benB; benzoate/toluate 1,2-dioxygenase reductase component: benC.
Formaldehyde <=> Formate. Formaldehyde + NAD+ + H2O <=> Formate + NADH + H+ (R00604, EC 1.2.1.46). Catalysed by glutathione-independent formaldehyde dehydrogenase: fdhA (WHH00_01680), fdhA (WHH00_14320).
Methylamine <=> N-Methyl-L-glutamate. Methylamine + L-Glutamate <=> Ammonia + N-Methyl-L-glutamate (R01586, EC 2.1.1.21). Catalysed by methylamine---glutamate N-methyltransferase subunit C: WHH00_00665.
2-Oxohept-3-enedioate <=> 2,4-Dihydroxyhept-2-enedioate. 2-Oxohept-3-enedioate + H2O <=> 2,4-Dihydroxyhept-2-enedioate (R04132, EC 4.2.1.-). Catalysed by 2-oxo-hept-3-ene-1,7-dioate hydratase: hpaH (WHH00_00565).
Urate <=> 5-Hydroxyisourate. Urate + Oxygen + H2O <=> 5-Hydroxyisourate + Hydrogen peroxide (R02106, EC 1.7.3.3). Catalysed by urate oxidase: pucL (WHH00_02435).
5-Hydroxyisourate <=> 5-Hydroxy-2-oxo-4-ureido-2,5-dihydro-1H-imidazole-5-carboxylate. 5-Hydroxyisourate + H2O <=> 5-Hydroxy-2-oxo-4-ureido-2,5-dihydro-1H-imidazole-5-carboxylate (R06601, EC 3.5.2.17). Catalysed by 5-hydroxyisourate hydrolase: uraH (WHH00_01055).
(S)-Allantoin <=> Allantoate. (S)-Allantoin + H2O <=> Allantoate (R02425, EC 3.5.2.5). Catalysed by allantoinase: allB (WHH00_01120).
Urea <=> HCO3- + Ammonia. Urea + 2 H2O <=> HCO3- + 2 Ammonia (R13420, EC 3.5.1.5). Catalysed by urease subunit alpha: ureC (WHH00_16955).
Ammonia <=> L-Glutamine. ATP + L-Glutamate + Ammonia <=> ADP + Orthophosphate + L-Glutamine (R00253, EC 6.3.1.2). Catalysed by glutamine synthetase: glnT (WHH00_00650), glnT (WHH00_01815), glnA (WHH00_10975), glnA (WHH00_10990).
(S)-Ureidoglycine <=> (S)-Ureidoglycolate. (S)-Ureidoglycine + H2O <=> (S)-Ureidoglycolate + Ammonia (R05554, EC 3.5.3.26). Catalysed by (S)-ureidoglycine aminohydrolase: WHH00_02400.
(S)-Allantoin <=> (R)(-)-Allantoin (R03925, EC 5.1.99.3). Catalysed by allantoin racemase: WHH00_02500.
1,3,7-Trimethyluric acid <=> 3,6,8-Trimethylallantoin. 1,3,7-Trimethyluric acid + Oxygen + 2 H2O <=> 3,6,8-Trimethylallantoin + CO2 + Hydrogen peroxide (R07981, EC 1.7.3.3). Catalysed by urate oxidase: pucL.
O-Succinyl-L-homoserine + Hydrogen sulfide <=> L-Homocysteine + Succinate (R01288, EC 2.5.1.48). Catalysed by cystathionine gamma-synthase: WHH00_15130.
D-Glucose 1-phosphate <=> UDP-glucose. UTP + D-Glucose 1-phosphate <=> Diphosphate + UDP-glucose (R00289, EC 2.7.7.9). Catalysed by UTP--glucose-1-phosphate uridylyltransferase: galU (WHH00_03720), galU (WHH00_05550).
O-Phospho-L-serine <=> L-Serine. O-Phospho-L-serine + H2O <=> L-Serine + Orthophosphate (R00582, EC 3.1.3.3). Catalysed by phosphoserine phosphatase: serB (WHH00_09425).
Ethanol <=> Acetaldehyde. Ethanol + NADP+ <=> Acetaldehyde + NADPH + H+ (R00746, EC 1.1.1.2). Catalysed by alcohol dehydrogenase (NADP+): WHH00_02125.
Ethanol <=> Acetaldehyde. Ethanol + NAD+ <=> Acetaldehyde + NADH + H+ (R00754, EC 1.1.1.1). Catalysed by alcohol dehydrogenase, propanol-preferring: WHH00_08175.
D-Fructose 1-phosphate <=> Glycerone phosphate. D-Fructose 1-phosphate <=> Glycerone phosphate + D-Glyceraldehyde (R02568, EC 4.1.2.13). Catalysed by fructose-bisphosphate aldolase, class II: fbaA.
alpha-D-Glucose <=> beta-D-Glucose (R01602, EC 5.1.3.3). Catalysed by aldose 1-epimerase: WHH00_12975.
beta-D-Glucose <=> beta-D-Glucose 6-phosphate. Polyphosphate + beta-D-Glucose <=> Polyphosphate + beta-D-Glucose 6-phosphate (R02187, EC 2.7.1.63). Catalysed by polyphosphate glucokinase: WHH00_11010.
alpha-D-Glucose <=> alpha-D-Glucose 6-phosphate. Polyphosphate + alpha-D-Glucose <=> Polyphosphate + alpha-D-Glucose 6-phosphate (R02189, EC 2.7.1.63). Catalysed by polyphosphate glucokinase: WHH00_11010.
D-Glucose 1-phosphate <=> alpha-D-Glucose 6-phosphate (R00959, EC 5.4.2.2). Catalysed by phosphoglucomutase: pgm (WHH00_17530).
myo-Inositol <=> 2,4,6/3,5-Pentahydroxycyclohexanone. myo-Inositol + NAD+ <=> 2,4,6/3,5-Pentahydroxycyclohexanone + NADH + H+ (R01183, EC 1.1.1.18). Catalysed by myo-inositol 2-dehydrogenase / D-chiro-inositol 1-dehydrogenase: WHH00_14570.
2,4,6/3,5-Pentahydroxycyclohexanone <=> 3D-3,5/4-Trihydroxycyclohexane-1,2-dione. 2,4,6/3,5-Pentahydroxycyclohexanone <=> 3D-3,5/4-Trihydroxycyclohexane-1,2-dione + H2O (R02782, EC 4.2.1.44). Catalysed by inosose dehydratase: WHH00_14615.
3D-3,5/4-Trihydroxycyclohexane-1,2-dione <=> 5-Deoxy-D-glucuronate. 3D-3,5/4-Trihydroxycyclohexane-1,2-dione + H2O <=> 5-Deoxy-D-glucuronate (R08603, EC 3.7.1.22). Catalysed by 3D-(3,5/4)-trihydroxycyclohexane-1,2-dione acylhydrolase (decyclizing): iolD (WHH00_14625).
2-Deoxy-5-keto-D-gluconic acid <=> 2-Deoxy-5-keto-D-gluconic acid 6-phosphate. 2-Deoxy-5-keto-D-gluconic acid + ATP <=> 2-Deoxy-5-keto-D-gluconic acid 6-phosphate + ADP (R05661, EC 2.7.1.92). Catalysed by 5-dehydro-2-deoxygluconokinase: iolC (WHH00_14635).
D-Glucuronate <=> D-Fructuronate (R01482, EC 5.3.1.12). Catalysed by glucuronate isomerase: uxaC.
L-Homoserine <=> O-Phospho-L-homoserine. ATP + L-Homoserine <=> ADP + O-Phospho-L-homoserine (R01771, EC 2.7.1.39). Catalysed by homoserine kinase: thrB (WHH00_06680); homoserine kinase type II: WHH00_01455.
O-Phospho-L-homoserine <=> L-Threonine. O-Phospho-L-homoserine + H2O <=> L-Threonine + Orthophosphate (R01466, EC 4.2.3.1). Catalysed by threonine synthase: thrC (WHH00_06675).
Pectate <=> 4-(4-Deoxy-alpha-D-gluc-4-enuronosyl)-D-galacturonate. Pectate <=> 4-(4-Deoxy-alpha-D-gluc-4-enuronosyl)-D-galacturonate + Pectate (R02361, EC 4.2.2.2). Catalysed by pectate lyase: WHH00_19135.
L-Rhamnose <=> L-Rhamnulose (R02437, EC 5.3.1.14). Catalysed by L-rhamnose isomerase / sugar isomerase: rhaI (WHH00_02985).
L-Rhamnulose <=> L-Rhamnulose 1-phosphate. ATP + L-Rhamnulose <=> ADP + L-Rhamnulose 1-phosphate (R03014, EC 2.7.1.5). Catalysed by rhamnulokinase: WHH00_02995.
N-Succinyl-LL-2,6-diaminoheptanedioate <=> LL-2,6-Diaminoheptanedioate. N-Succinyl-LL-2,6-diaminoheptanedioate + H2O <=> Succinate + LL-2,6-Diaminoheptanedioate (R02734, EC 3.5.1.18). Catalysed by succinyl-diaminopimelate desuccinylase: dapE (WHH00_05785).
LL-2,6-Diaminoheptanedioate <=> meso-2,6-Diaminoheptanedioate (R02735, EC 5.1.1.7). Catalysed by diaminopimelate epimerase: dapF (WHH00_11620).
meso-2,6-Diaminoheptanedioate <=> L-Lysine. meso-2,6-Diaminoheptanedioate <=> L-Lysine + CO2 (R00451, EC 4.1.1.20). Catalysed by diaminopimelate decarboxylase: lysA (WHH00_06665).
2-Carboxy-2,5-dihydro-5-oxofuran-2-acetate <=> 2-Oxo-2,3-dihydrofuran-5-acetate. 2-Carboxy-2,5-dihydro-5-oxofuran-2-acetate <=> 2-Oxo-2,3-dihydrofuran-5-acetate + CO2 (R03470, EC 4.1.1.44). Catalysed by 4-carboxymuconolactone decarboxylase: WHH00_08435.
D-Allose 6-phosphate <=> D-Allulose 6-phosphate (R09030, EC 5.3.1.6). Catalysed by ribose 5-phosphate isomerase B: WHH00_17970.
(2E)-5-Methylhexa-2,4-dienoyl-CoA <=> 3-Hydroxy-5-methylhex-4-enoyl-CoA. (2E)-5-Methylhexa-2,4-dienoyl-CoA + H2O <=> 3-Hydroxy-5-methylhex-4-enoyl-CoA (R08093, EC 4.2.1.17). Catalysed by enoyl-CoA hydratase: WHH00_16050.
O-Phospho-L-serine <=> 3-Phosphonooxypyruvate. O-Phospho-L-serine + 2-Oxoglutarate <=> 3-Phosphonooxypyruvate + L-Glutamate (R04173, EC 2.6.1.52). Catalysed by phosphoserine aminotransferase: serC (WHH00_14780).
2,3,4,5-Tetrahydrodipicolinate <=> (2S,4S)-4-Hydroxy-2,3,4,5-tetrahydrodipicolinate. 2,3,4,5-Tetrahydrodipicolinate + NAD+ + H2O <=> (2S,4S)-4-Hydroxy-2,3,4,5-tetrahydrodipicolinate + NADH + H+ (R04198, EC 1.17.1.8). Catalysed by 4-hydroxy-tetrahydrodipicolinate reductase: dapB (WHH00_11700).
2,3,4,5-Tetrahydrodipicolinate <=> (2S,4S)-4-Hydroxy-2,3,4,5-tetrahydrodipicolinate. 2,3,4,5-Tetrahydrodipicolinate + NADP+ + H2O <=> (2S,4S)-4-Hydroxy-2,3,4,5-tetrahydrodipicolinate + NADPH + H+ (R04199, EC 1.17.1.8). Catalysed by 4-hydroxy-tetrahydrodipicolinate reductase: dapB.
2,3,4,5-Tetrahydrodipicolinate <=> N-Succinyl-2-L-amino-6-oxoheptanedioate. Succinyl-CoA + 2,3,4,5-Tetrahydrodipicolinate + H2O <=> CoA + N-Succinyl-2-L-amino-6-oxoheptanedioate (R04365, EC 2.3.1.117). Catalysed by 2,3,4,5-tetrahydropyridine-2,6-dicarboxylate N-succinyltransferase: dapD (WHH00_05780).
trans-3-Chloro-2-propene-1-ol <=> trans-3-Chloroallyl aldehyde. trans-3-Chloro-2-propene-1-ol + NAD+ <=> trans-3-Chloroallyl aldehyde + NADH + H+ (R05233, EC 1.1.1.1). Catalysed by alcohol dehydrogenase, propanol-preferring: WHH00_08175.
cis-3-Chloro-2-propene-1-ol <=> cis-3-Chloroallyl aldehyde. cis-3-Chloro-2-propene-1-ol + NAD+ <=> cis-3-Chloroallyl aldehyde + NADH + H+ (R05234, EC 1.1.1.1). Catalysed by alcohol dehydrogenase, propanol-preferring: WHH00_08175.
4-Chlorocatechol <=> 3-Chloro-cis,cis-muconate. 4-Chlorocatechol + Oxygen <=> 3-Chloro-cis,cis-muconate (R04258, EC 1.13.11.1). Catalysed by catechol 1,2-dioxygenase: catA.
Urea-1-carboxylate <=> CO2. Urea-1-carboxylate + H2O <=> 2 CO2 + 2 Ammonia (R00005, EC 3.5.1.54). Catalysed by allophanate hydrolase: atzF (WHH00_17245).
D-Mannonate <=> 2-Dehydro-3-deoxy-D-gluconate. D-Mannonate <=> 2-Dehydro-3-deoxy-D-gluconate + H2O (R05606, EC 4.2.1.8). Catalysed by mannonate dehydratase: manD (WHH00_10250).
1-Hydroxymethylnaphthalene <=> 1-Naphthaldehyde. 1-Hydroxymethylnaphthalene + NAD+ <=> 1-Naphthaldehyde + NADH + H+ (R06917, EC 1.1.1.1). Catalysed by alcohol dehydrogenase, propanol-preferring: WHH00_08175.
(2-Naphthyl)methanol <=> 2-Naphthaldehyde. (2-Naphthyl)methanol + NAD+ <=> 2-Naphthaldehyde + NADH + H+ (R06927, EC 1.1.1.1). Catalysed by alcohol dehydrogenase, propanol-preferring: WHH00_08175.
Trinitrotoluene <=> 4-Hydroxylamino-2,6-dinitrotoluene. Trinitrotoluene + 2 NADPH + 2 H+ <=> 4-Hydroxylamino-2,6-dinitrotoluene + 2 NADP+ + H2O (R08014, EC 1.-.-.-). Catalysed by N-ethylmaleimide reductase: WHH00_14420.
Trinitrotoluene <=> 4-Hydroxylamino-2,6-dinitrotoluene. Trinitrotoluene + 2 NADH + 2 H+ <=> 4-Hydroxylamino-2,6-dinitrotoluene + 2 NAD+ + H2O (R08017, EC 1.-.-.-). Catalysed by N-ethylmaleimide reductase: WHH00_14420.
Trinitrotoluene <=> 2-Hydroxylamino-4,6-dinitrotoluene. Trinitrotoluene + 2 NADH + 2 H+ <=> 2-Hydroxylamino-4,6-dinitrotoluene + 2 NAD+ + H2O (R08042, EC 1.-.-.-). Catalysed by N-ethylmaleimide reductase: WHH00_14420.
Links (R)-(+)-Citronellal and Citronellate. (R)-(+)-Citronellal + NAD+ + H2O <=> Citronellate + NADH + H+ (R08087, EC 1.2.1.-). Catalysed by citronellol/citronellal dehydrogenase: WHH00_12405.
Links (S)-(-)-Citronellal and Citronellate. (S)-(-)-Citronellal + NAD+ + H2O <=> Citronellate + NADH + H+ (R08096, EC 1.2.1.-). Catalysed by citronellol/citronellal dehydrogenase: WHH00_12405.
2-Fluorobenzoate <=> 2-Fluorocyclohexadiene-cis,cis-1,2-diol-1-carboxylate. 2-Fluorobenzoate + NADH + H+ + Oxygen <=> 2-Fluorocyclohexadiene-cis,cis-1,2-diol-1-carboxylate + NAD+ (R08100, EC 1.14.12.10). Catalysed by benzoate/toluate 1,2-dioxygenase subunit alpha: benA; benzoate/toluate 1,2-dioxygenase subunit beta: benB; benzoate/toluate 1,2-dioxygenase reductase component: benC.
2-Fluorobenzoate <=> 6-Fluorocyclohexadiene-cis,cis-1,2-diol-1-carboxylate. 2-Fluorobenzoate + NADH + H+ + Oxygen <=> 6-Fluorocyclohexadiene-cis,cis-1,2-diol-1-carboxylate + NAD+ (R08101, EC 1.14.12.10). Catalysed by benzoate/toluate 1,2-dioxygenase subunit alpha: benA; benzoate/toluate 1,2-dioxygenase subunit beta: benB; benzoate/toluate 1,2-dioxygenase reductase component: benC.
3-Fluorocatechol <=> 2-Fluoro-cis,cis-muconate. 3-Fluorocatechol + Oxygen <=> 2-Fluoro-cis,cis-muconate (R08114, EC 1.13.11.1). Catalysed by catechol 1,2-dioxygenase: catA.
4-Fluorocatechol <=> 3-Fluoro-cis,cis-muconate. 4-Fluorocatechol + Oxygen <=> 3-Fluoro-cis,cis-muconate (R08115, EC 1.13.11.1). Catalysed by catechol 1,2-dioxygenase: catA.
3-Fluorobenzoate <=> 3-Fluorocyclohexadiene-cis,cis-1,2-diol-1-carboxylate. 3-Fluorobenzoate + NADH + Oxygen + H+ <=> 3-Fluorocyclohexadiene-cis,cis-1,2-diol-1-carboxylate + NAD+ (R08108, EC 1.14.12.10). Catalysed by benzoate/toluate 1,2-dioxygenase subunit alpha: benA; benzoate/toluate 1,2-dioxygenase subunit beta: benB; benzoate/toluate 1,2-dioxygenase reductase component: benC.
3-Fluorobenzoate <=> 5-Fluorocyclohexadiene-cis,cis-1,2-diol-1-carboxylate. 3-Fluorobenzoate + NADH + H+ + Oxygen <=> 5-Fluorocyclohexadiene-cis,cis-1,2-diol-1-carboxylate + NAD+ (R08109, EC 1.14.12.10). Catalysed by benzoate/toluate 1,2-dioxygenase subunit alpha: benA; benzoate/toluate 1,2-dioxygenase subunit beta: benB; benzoate/toluate 1,2-dioxygenase reductase component: benC.
4-Fluorobenzoate <=> 4-Fluorocyclohexadiene-cis,cis-1,2-diol-1-carboxylate. 4-Fluorobenzoate + NADH + H+ + Oxygen <=> 4-Fluorocyclohexadiene-cis,cis-1,2-diol-1-carboxylate + NAD+ (R08110, EC 1.14.12.10). Catalysed by benzoate/toluate 1,2-dioxygenase subunit alpha: benA; benzoate/toluate 1,2-dioxygenase subunit beta: benB; benzoate/toluate 1,2-dioxygenase reductase component: benC.
Tetrachlorocatechol <=> Tetrachloro-cis,cis-muconate. Tetrachlorocatechol + Oxygen <=> Tetrachloro-cis,cis-muconate (R09134, EC 1.13.11.1). Catalysed by catechol 1,2-dioxygenase: catA.
1D-chiro-Inositol <=> 1-Keto-D-chiro-inositol. 1D-chiro-Inositol + NAD+ <=> 1-Keto-D-chiro-inositol + NADH + H+ (R09951, EC 1.1.1.369). Catalysed by myo-inositol 2-dehydrogenase / D-chiro-inositol 1-dehydrogenase: WHH00_14570.
Links beta-Citronellol and (R)-(+)-Citronellal. beta-Citronellol + NAD+ <=> (R)-(+)-Citronellal + NADH + H+ (R10125, EC 1.1.1.-). Catalysed by citronellol/citronellal dehydrogenase: WHH00_12405.
Links (-)-Citronellol and (S)-(-)-Citronellal. (-)-Citronellol + NAD+ <=> (S)-(-)-Citronellal + NADH + H+ (R10126, EC 1.1.1.-). Catalysed by citronellol/citronellal dehydrogenase: WHH00_12405.

Other genes on the map
prpB (WHH00_11330): methylisocitrate lyase [K03417; EC 4.1.3.30]

Name of this pathway: Microbial metabolism in diverse environments - Pseudarthrobacter quantipunctorum
KEGG pathway pqa01120
Class: Pathway map

Modules complete in this genome
Pentose phosphate pathway, non-oxidative phase, fructose-6P => ribose-5P (M00007)
Assimilatory nitrate reduction, nitrate => ammonia (M00531)
Dissimilatory nitrate reduction, nitrate => ammonia (M00530)
Benzoate degradation, benzoate => catechol / methylbenzoate => methylcatechol (M00551)
Phosphate acetyltransferase-acetate kinase pathway, acetyl-CoA => acetate (M00579)
Methylcitrate cycle (M00982)
